# Metabolic pathways - Streptococcus suis 05ZYH33 (serotype 2) (part 2 of 4)
KEGG pathway ssu01100
Organism: Streptococcus suis 05ZYH33 (serotype 2) (Prokaryotes > Bacteria > Bacilli > Streptococcus)
The steps and any description are KEGG's general ones. This genome's genes are matched to them by orthology.

## Fatty acid biosynthesis, initiation (module M00082, complete in this genome)
  Alternative to steps 3-4: Acetyl-CoA + Malonyl-[acyl-carrier protein] <=> Acetoacetyl-[acp]. Acetyl-CoA + Malonyl-[acyl-carrier protein] <=> Acetoacetyl-[acp] + CoA + CO2 (R10707, EC 2.3.1.180). Catalysed by 3-oxoacyl-[acyl-carrier-protein] synthase III: SSU05_1807.

## dTDP-L-Rha biosynthesis, Glc-1P => dTDP-L-Rha (module M00793, complete in this genome)
(1) D-Glucose 1-phosphate <=> dTDP-glucose. dTTP + D-Glucose 1-phosphate <=> Diphosphate + dTDP-glucose (R02328, EC 2.7.7.24). Catalysed by glucose-1-phosphate thymidylyltransferase: SSU05_1301.
(2) dTDP-glucose <=> dTDP-4-oxo-6-deoxy-D-glucose. dTDP-glucose <=> dTDP-4-oxo-6-deoxy-D-glucose + H2O (R06513, EC 4.2.1.46). Catalysed by dTDP-glucose 4,6-dehydratase: SSU05_1298.
(3) dTDP-4-oxo-6-deoxy-D-glucose <=> dTDP-4-dehydro-beta-L-rhamnose (R06514, EC 5.1.3.13). Catalysed by dTDP-4-dehydrorhamnose 3,5-epimerase: SSU05_1300.
(4) dTDP-4-dehydro-beta-L-rhamnose <=> dTDP-L-rhamnose. dTDP-L-rhamnose + NADP+ <=> dTDP-4-dehydro-beta-L-rhamnose + NADPH + H+ (R02777, EC 1.1.1.133). Catalysed by dTDP-4-dehydrorhamnose reductase: SSU05_1296.

## Glycogen biosynthesis, glucose-1P => glycogen/starch (module M00854, complete in this genome)
(1) D-Glucose 1-phosphate <=> UDP-glucose. UTP + D-Glucose 1-phosphate <=> Diphosphate + UDP-glucose (R00289, EC 2.7.7.9). Catalysed by UTP--glucose-1-phosphate uridylyltransferase: SSU05_2041.
(2) UDP-glucose <=> Amylose. Reaction R00292. No gene is listed for this step.
(3) From the substrate of step 1: D-Glucose 1-phosphate <=> ADP-glucose. ATP + D-Glucose 1-phosphate <=> Diphosphate + ADP-glucose (R00948, EC 2.7.7.27). Catalysed by glucose-1-phosphate adenylyltransferase: SSU05_1013, SSU05_1014.
(4) ADP-glucose <=> Amylose. ADP-glucose + Amylose <=> ADP + Amylose (R02421, EC 2.4.1.21). Catalysed by starch synthase: SSU05_1015.
(5) Amylose <=> Starch (R02110, EC 2.4.1.18). Catalysed by 1,4-alpha-glucan branching enzyme: SSU05_1016.

## Thiamine salvage pathway, HMP/HET => TMP (module M00899, complete in this genome)
(1) 5-(2-Hydroxyethyl)-4-methylthiazole <=> 4-Methyl-5-(2-phosphooxyethyl)thiazole. ATP + 5-(2-Hydroxyethyl)-4-methylthiazole <=> ADP + 4-Methyl-5-(2-phosphooxyethyl)thiazole (R04448, EC 2.7.1.50). Catalysed by hydroxyethylthiazole kinase: SSU05_0734.
(2) New starting compound: 4-Amino-5-hydroxymethyl-2-methylpyrimidine <=> 4-Amino-2-methyl-5-(phosphooxymethyl)pyrimidine. ATP + 4-Amino-5-hydroxymethyl-2-methylpyrimidine <=> ADP + 4-Amino-2-methyl-5-(phosphooxymethyl)pyrimidine (R03471, EC 2.7.1.49). Catalysed by hydroxymethylpyrimidine/phosphomethylpyrimidine kinase: SSU05_0733.
(3) 4-Amino-2-methyl-5-(phosphooxymethyl)pyrimidine <=> 4-Amino-5-hydroxymethyl-2-methylpyrimidine diphosphate. ATP + 4-Amino-2-methyl-5-(phosphooxymethyl)pyrimidine <=> ADP + 4-Amino-5-hydroxymethyl-2-methylpyrimidine diphosphate (R04509, EC 2.7.4.7). Catalysed by hydroxymethylpyrimidine/phosphomethylpyrimidine kinase: SSU05_0733.
(4) 4-Amino-5-hydroxymethyl-2-methylpyrimidine diphosphate + 4-Methyl-5-(2-phosphooxyethyl)thiazole <=> Thiamin monophosphate. 4-Amino-5-hydroxymethyl-2-methylpyrimidine diphosphate + 4-Methyl-5-(2-phosphooxyethyl)thiazole <=> Diphosphate + Thiamin monophosphate (R03223, EC 2.5.1.3). Catalysed by thiamine-phosphate pyrophosphorylase: SSU05_0735.

## Serine biosynthesis, glycerate-3P => serine (module M00020, complete in this genome)
(1) 3-Phospho-D-glycerate <=> 3-Phosphonooxypyruvate. 3-Phospho-D-glycerate + NAD+ <=> 3-Phosphonooxypyruvate + NADH + H+ (R01513, EC 1.1.1.95). Catalysed by D-3-phosphoglycerate dehydrogenase / 2-oxoglutarate reductase: SSU05_0667.
(2) 3-Phosphonooxypyruvate <=> O-Phospho-L-serine. O-Phospho-L-serine + 2-Oxoglutarate <=> 3-Phosphonooxypyruvate + L-Glutamate (R04173, EC 2.6.1.52). Catalysed by phosphoserine aminotransferase: SSU05_0665.
(3) O-Phospho-L-serine <=> L-Serine. O-Phospho-L-serine + H2O <=> L-Serine + Orthophosphate (R00582, EC 3.1.3.3). Catalysed by phosphoserine phosphatase: SSU05_1508.

## C10-C20 isoprenoid biosynthesis, bacteria (module M00364, complete in this genome)
(1) Dimethylallyl diphosphate + Isopentenyl diphosphate <=> Geranyl diphosphate. Dimethylallyl diphosphate + Isopentenyl diphosphate <=> Diphosphate + Geranyl diphosphate (R01658, EC 2.5.1.1). Catalysed by geranylgeranyl diphosphate synthase, type II: SSU05_1654.
(2) Geranyl diphosphate + Isopentenyl diphosphate <=> trans,trans-Farnesyl diphosphate. Geranyl diphosphate + Isopentenyl diphosphate <=> Diphosphate + trans,trans-Farnesyl diphosphate (R02003, EC 2.5.1.10). Catalysed by geranylgeranyl diphosphate synthase, type II: SSU05_1654.
(3) trans,trans-Farnesyl diphosphate + Isopentenyl diphosphate <=> Geranylgeranyl diphosphate. trans,trans-Farnesyl diphosphate + Isopentenyl diphosphate <=> Diphosphate + Geranylgeranyl diphosphate (R02061, EC 2.5.1.29). Catalysed by geranylgeranyl diphosphate synthase, type II: SSU05_1654.

## Proline biosynthesis, glutamate => proline (module M00015, complete in this genome)
(1) L-Glutamate <=> L-Glutamyl 5-phosphate. ATP + L-Glutamate <=> ADP + L-Glutamyl 5-phosphate (R00239, EC 2.7.2.11). Catalysed by glutamate 5-kinase: SSU05_0557.
(2) L-Glutamyl 5-phosphate <=> L-Glutamate 5-semialdehyde. L-Glutamate 5-semialdehyde + Orthophosphate + NADP+ <=> L-Glutamyl 5-phosphate + NADPH + H+ (R03313, EC 1.2.1.41). Catalysed by glutamate-5-semialdehyde dehydrogenase: SSU05_0558.
(3) L-Glutamate 5-semialdehyde <=> (S)-1-Pyrroline-5-carboxylate. L-Glutamate 5-semialdehyde <=> (S)-1-Pyrroline-5-carboxylate + H2O (R03314). Non-enzymatic.
(4) (S)-1-Pyrroline-5-carboxylate <=> L-Proline. L-Proline + NADP+ <=> (S)-1-Pyrroline-5-carboxylate + NADPH + H+ (R01251, EC 1.5.1.2). Catalysed by pyrroline-5-carboxylate reductase: SSU05_0559.

## Arginine biosynthesis, ornithine => arginine (module M00844, complete in this genome)
(1) Carbamoyl phosphate + L-Ornithine <=> L-Citrulline. Carbamoyl phosphate + L-Ornithine <=> Orthophosphate + L-Citrulline (R01398, EC 2.1.3.3). Catalysed by ornithine carbamoyltransferase: SSU05_0626.
(2) L-Citrulline + L-Aspartate <=> N-(L-Arginino)succinate. ATP + L-Citrulline + L-Aspartate <=> AMP + Diphosphate + N-(L-Arginino)succinate (R01954, EC 6.3.4.5). Catalysed by argininosuccinate synthase: SSU05_2017.
(3) N-(L-Arginino)succinate <=> L-Arginine + Fumarate. N-(L-Arginino)succinate <=> Fumarate + L-Arginine (R01086, EC 4.3.2.1). Catalysed by argininosuccinate lyase: SSU05_2016.

## CMP-Neu5Ac biosynthesis, bacteria, UDP-GlcNAc => CMP-Neu5Ac (module M00922, complete in this genome)
(1) UDP-N-acetyl-alpha-D-glucosamine <=> N-Acetyl-D-mannosamine. UDP-N-acetyl-alpha-D-glucosamine + H2O <=> N-Acetyl-D-mannosamine + UDP (R00414, EC 3.2.1.183). Catalysed by UDP-N-acetylglucosamine 2-epimerase (hydrolysing): SSU05_0579.
(2) N-Acetyl-D-mannosamine <=> N-Acetylneuraminate. N-Acetylneuraminate + Orthophosphate <=> N-Acetyl-D-mannosamine + Phosphoenolpyruvate + H2O (R01804, EC 2.5.1.56). Catalysed by N-acetylneuraminate synthase: SSU05_0578.
(3) N-Acetylneuraminate <=> CMP-N-acetylneuraminate. CTP + N-Acetylneuraminate <=> Diphosphate + CMP-N-acetylneuraminate (R01117, EC 2.7.7.43). Catalysed by N-acylneuraminate cytidylyltransferase: SSU05_0581.

## Cysteine biosynthesis, serine => cysteine (module M00021, complete in this genome)
(1) L-Serine <=> O-Acetyl-L-serine. L-Serine + Acetyl-CoA <=> O-Acetyl-L-serine + CoA (R00586, EC 2.3.1.30). Catalysed by serine O-acetyltransferase: SSU05_1926.
(2) O-Acetyl-L-serine + Hydrogen sulfide <=> L-Cysteine. O-Acetyl-L-serine + Hydrogen sulfide <=> L-Cysteine + Acetate (R00897, EC 2.5.1.47). Catalysed by cysteine synthase: SSU05_0435.

## Phosphate acetyltransferase-acetate kinase pathway, acetyl-CoA => acetate (module M00579, complete in this genome)
(1) Acetyl-CoA <=> Acetyl phosphate. Acetyl-CoA + Orthophosphate <=> CoA + Acetyl phosphate (R00230, EC 2.3.1.8). Catalysed by phosphate acetyltransferase: SSU05_1057.
(2) Acetyl phosphate <=> Acetate. ATP + Acetate <=> ADP + Acetyl phosphate (R00315, EC 2.7.2.1). Catalysed by acetate kinase: SSU05_0135.

## Glycogen degradation, glycogen => glucose-6P (module M00855, complete in this genome)
(1) Starch <=> D-Glucose 1-phosphate. Starch + Orthophosphate <=> Amylose + D-Glucose 1-phosphate (R02111, EC 2.4.1.1). Catalysed by glycogen phosphorylase: SSU05_0394, SSU05_1444; 4-alpha-glucanotransferase: SSU05_0392, SSU05_0393, SSU05_2131, SSU05_2132; pullulanase: SSU05_2138.
(2) D-Glucose 1-phosphate <=> D-Glucose 6-phosphate (R08639, EC 5.4.2.2). Catalysed by phosphoglucomutase: SSU05_0686.

## Tetrahydrofolate biosynthesis, GTP => THF (module M00126, partly present)
(1) GTP <=> Formamidopyrimidine nucleoside triphosphate. GTP + H2O <=> Formamidopyrimidine nucleoside triphosphate (R00428, EC 3.5.4.16). Catalysed by GTP cyclohydrolase IA: SSU05_1144.
(2) Formamidopyrimidine nucleoside triphosphate <=> 2,5-Diaminopyrimidine nucleoside triphosphate. Formamidopyrimidine nucleoside triphosphate + H2O <=> 2,5-Diaminopyrimidine nucleoside triphosphate + Formate (R05046, EC 3.5.4.16). Catalysed by GTP cyclohydrolase IA: SSU05_1144.
(3) 2,5-Diaminopyrimidine nucleoside triphosphate <=> 2,5-Diamino-6-(5'-triphosphoryl-3',4'-trihydroxy-2'-oxopentyl)-amino-4-oxopyrimidine (R05048, EC 3.5.4.16). Catalysed by GTP cyclohydrolase IA: SSU05_1144.
(4) 2,5-Diamino-6-(5'-triphosphoryl-3',4'-trihydroxy-2'-oxopentyl)-amino-4-oxopyrimidine <=> 7,8-Dihydroneopterin 3'-triphosphate. 7,8-Dihydroneopterin 3'-triphosphate + H2O <=> 2,5-Diamino-6-(5'-triphosphoryl-3',4'-trihydroxy-2'-oxopentyl)-amino-4-oxopyrimidine (R04639, EC 3.5.4.16). Catalysed by GTP cyclohydrolase IA: SSU05_1144.
(5) 7,8-Dihydroneopterin 3'-triphosphate <=> Dihydroneopterin phosphate. Reaction R04638. No gene is listed for this step.
(6) Dihydroneopterin phosphate <=> 7,8-Dihydroneopterin. Reaction R04621. No gene is listed for this step.
(7) 7,8-Dihydroneopterin <=> 6-(Hydroxymethyl)-7,8-dihydropterin. 7,8-Dihydroneopterin <=> Glycolaldehyde + 6-(Hydroxymethyl)-7,8-dihydropterin (R03504, EC 4.1.2.25). Catalysed by 7,8-dihydroneopterin aldolase/epimerase/oxygenase: SSU05_1142.
(8) 6-(Hydroxymethyl)-7,8-dihydropterin <=> 6-Hydroxymethyl-7,8-dihydropterin diphosphate. ATP + 6-(Hydroxymethyl)-7,8-dihydropterin <=> AMP + 6-Hydroxymethyl-7,8-dihydropterin diphosphate (R03503, EC 2.7.6.3). Catalysed by 2-amino-4-hydroxy-6-hydroxymethyldihydropteridine diphosphokinase: SSU05_1141.
(9) From the product of step 7: 6-(Hydroxymethyl)-7,8-dihydropterin <=> Dihydropteroate. 6-(Hydroxymethyl)-7,8-dihydropterin + 4-Aminobenzoate <=> Dihydropteroate + H2O (R03066, EC 2.5.1.15). Catalysed by dihydropteroate synthase: SSU05_1143.
(10) From the product of step 8: 6-Hydroxymethyl-7,8-dihydropterin diphosphate <=> Dihydropteroate. 6-Hydroxymethyl-7,8-dihydropterin diphosphate + 4-Aminobenzoate <=> Diphosphate + Dihydropteroate (R03067, EC 2.5.1.15). Catalysed by dihydropteroate synthase: SSU05_1143.
(11) Dihydropteroate <=> Dihydrofolate. ATP + Dihydropteroate + L-Glutamate <=> ADP + Orthophosphate + Dihydrofolate (R02237, EC 6.3.2.12, 6.3.2.17). Catalysed by dihydrofolate synthase / folylpolyglutamate synthase: SSU05_0056, SSU05_0137.
(12) Dihydrofolate <=> Tetrahydrofolate. Tetrahydrofolate + NAD+ <=> Dihydrofolate + NADH + H+ (R00936, EC 1.5.1.3). Catalysed by dihydrofolate reductase: SSU05_0835. Alternatively: Tetrahydrofolate + NADP+ <=> Dihydrofolate + NADPH + H+ (R00939, EC 1.5.1.3). Catalysed by dihydrofolate reductase: SSU05_0835.

## Lysine biosynthesis, acetyl-DAP pathway, aspartate => lysine (module M00525, partly present)
(1) L-Aspartate <=> 4-Phospho-L-aspartate. Reaction R00480 (SSU05_1811), as in step 1 of module M00017.
(2) 4-Phospho-L-aspartate <=> L-Aspartate 4-semialdehyde. Reaction R02291 (SSU05_0718), as in step 2 of module M00017.
(3) L-Aspartate 4-semialdehyde <=> (2S,4S)-4-Hydroxy-2,3,4,5-tetrahydrodipicolinate. L-Aspartate 4-semialdehyde + Pyruvate <=> (2S,4S)-4-Hydroxy-2,3,4,5-tetrahydrodipicolinate + H2O (R10147, EC 4.3.3.7). Catalysed by 4-hydroxy-tetrahydrodipicolinate synthase: SSU05_0719.
(4) (2S,4S)-4-Hydroxy-2,3,4,5-tetrahydrodipicolinate <=> 2,3,4,5-Tetrahydrodipicolinate. 2,3,4,5-Tetrahydrodipicolinate + NAD+ + H2O <=> (2S,4S)-4-Hydroxy-2,3,4,5-tetrahydrodipicolinate + NADH + H+ (R04198, EC 1.17.1.8). Catalysed by 4-hydroxy-tetrahydrodipicolinate reductase: SSU05_0828. Alternatively: 2,3,4,5-Tetrahydrodipicolinate + NADP+ + H2O <=> (2S,4S)-4-Hydroxy-2,3,4,5-tetrahydrodipicolinate + NADPH + H+ (R04199, EC 1.17.1.8). Catalysed by 4-hydroxy-tetrahydrodipicolinate reductase: SSU05_0828.
(5) 2,3,4,5-Tetrahydrodipicolinate <=> N-Acetyl-L-2-amino-6-oxopimelate. Reaction R04364. No gene is listed for this step.
(6) N-Acetyl-L-2-amino-6-oxopimelate <=> N6-Acetyl-LL-2,6-diaminoheptanedioate. N6-Acetyl-LL-2,6-diaminoheptanedioate + 2-Oxoglutarate <=> N-Acetyl-L-2-amino-6-oxopimelate + L-Glutamate (R04467, EC 2.6.1.-). Catalysed by aminotransferase: SSU05_0022.
(7) N6-Acetyl-LL-2,6-diaminoheptanedioate <=> LL-2,6-Diaminoheptanedioate. N6-Acetyl-LL-2,6-diaminoheptanedioate + H2O <=> Acetate + LL-2,6-Diaminoheptanedioate (R02733, EC 3.5.1.47). Catalysed by N-acetyldiaminopimelate deacetylase: SSU05_2044.
(8) LL-2,6-Diaminoheptanedioate <=> meso-2,6-Diaminoheptanedioate. Reaction R02735. No gene is listed for this step.
(9) meso-2,6-Diaminoheptanedioate <=> L-Lysine. meso-2,6-Diaminoheptanedioate <=> L-Lysine + CO2 (R00451, EC 4.1.1.20). Catalysed by diaminopimelate decarboxylase: SSU05_1708.

## Lysine biosynthesis, succinyl-DAP pathway, aspartate => lysine (module M00016, partly present)
(1) L-Aspartate <=> 4-Phospho-L-aspartate. Reaction R00480 (SSU05_1811), as in step 1 of module M00017.
(2) 4-Phospho-L-aspartate <=> L-Aspartate 4-semialdehyde. Reaction R02291 (SSU05_0718), as in step 2 of module M00017.
(3) L-Aspartate 4-semialdehyde <=> (2S,4S)-4-Hydroxy-2,3,4,5-tetrahydrodipicolinate. Reaction R10147 (SSU05_0719), as in step 3 of module M00525.
(4) (2S,4S)-4-Hydroxy-2,3,4,5-tetrahydrodipicolinate <=> 2,3,4,5-Tetrahydrodipicolinate. Reaction R04198 (SSU05_0828), as in step 4 of module M00525. Alternatively: Reaction R04199 (SSU05_0828), as in step 4 of module M00525.
(5) 2,3,4,5-Tetrahydrodipicolinate <=> N-Succinyl-2-L-amino-6-oxoheptanedioate. Succinyl-CoA + 2,3,4,5-Tetrahydrodipicolinate + H2O <=> CoA + N-Succinyl-2-L-amino-6-oxoheptanedioate (R04365, EC 2.3.1.117). Catalysed by 2,3,4,5-tetrahydropyridine-2,6-dicarboxylate N-succinyltransferase: SSU05_2047.
(6) N-Succinyl-2-L-amino-6-oxoheptanedioate <=> N-Succinyl-LL-2,6-diaminoheptanedioate. Reaction R04475. No gene is listed for this step.
(7) N-Succinyl-LL-2,6-diaminoheptanedioate <=> LL-2,6-Diaminoheptanedioate. N-Succinyl-LL-2,6-diaminoheptanedioate + H2O <=> Succinate + LL-2,6-Diaminoheptanedioate (R02734, EC 3.5.1.18). Catalysed by succinyl-diaminopimelate desuccinylase: SSU05_0629, SSU05_1770.
(8) LL-2,6-Diaminoheptanedioate <=> meso-2,6-Diaminoheptanedioate. Reaction R02735. No gene is listed for this step.
(9) meso-2,6-Diaminoheptanedioate <=> L-Lysine. Reaction R00451 (SSU05_1708), as in step 9 of module M00525.

## De novo pyrimidine biosynthesis, glutamine (+ PRPP) => UMP (module M00051, partly present)
(1) L-Glutamine <=> Carbamoyl phosphate. 2 ATP + L-Glutamine + HCO3- + H2O <=> 2 ADP + Orthophosphate + L-Glutamate + Carbamoyl phosphate (R00575, EC 6.3.5.5). Catalysed by carbamoyl-phosphate synthase large subunit: SSU05_0792; carbamoyl-phosphate synthase small subunit: SSU05_0791.
(2) Carbamoyl phosphate <=> N-Carbamoyl-L-aspartate. Carbamoyl phosphate + L-Aspartate <=> Orthophosphate + N-Carbamoyl-L-aspartate (R01397, EC 2.1.3.2). Catalysed by aspartate carbamoyltransferase catalytic subunit: SSU05_0790.
(3) N-Carbamoyl-L-aspartate <=> (S)-Dihydroorotate. (S)-Dihydroorotate + H2O <=> N-Carbamoyl-L-aspartate (R01993, EC 3.5.2.3). Catalysed by dihydroorotase: SSU05_1002.
(4) (S)-Dihydroorotate <=> Orotate. (S)-Dihydroorotate + Fumarate <=> Orotate + Succinate (R01867, EC 1.3.98.1). Catalysed by dihydroorotate dehydrogenase (fumarate): SSU05_0253. Alternatively: (S)-Dihydroorotate + NAD+ <=> Orotate + H+ + NADH (R01869, EC 1.3.1.14). Catalysed by dihydroorotate dehydrogenase electron transfer subunit: SSU05_1011; dihydroorotate dehydrogenase (NAD+) catalytic subunit: SSU05_1010.
(5) Orotate + 5-Phospho-alpha-D-ribose 1-diphosphate <=> Orotidine 5'-phosphate. Orotidine 5'-phosphate + Diphosphate <=> Orotate + 5-Phospho-alpha-D-ribose 1-diphosphate (R01870, EC 2.4.2.10). Catalysed by orotate phosphoribosyltransferase: SSU05_1007.
(6) Orotidine 5'-phosphate <=> UMP. Orotidine 5'-phosphate <=> UMP + CO2 (R00965, EC 4.1.1.23). Catalysed by orotidine-5'-phosphate decarboxylase: SSU05_1009.

## Shikimate pathway, phosphoenolpyruvate + erythrose-4P => chorismate (module M00022, partly present)
(1) Phosphoenolpyruvate + D-Erythrose 4-phosphate <=> 2-Dehydro-3-deoxy-D-arabino-heptonate 7-phosphate. Phosphoenolpyruvate + D-Erythrose 4-phosphate + H2O <=> 2-Dehydro-3-deoxy-D-arabino-heptonate 7-phosphate + Orthophosphate (R01826, EC 2.5.1.54). Catalysed by 3-deoxy-7-phosphoheptulonate synthase: SSU05_1249, SSU05_1250.
(2) 2-Dehydro-3-deoxy-D-arabino-heptonate 7-phosphate <=> 3-Dehydroquinate. 2-Dehydro-3-deoxy-D-arabino-heptonate 7-phosphate <=> 3-Dehydroquinate + Orthophosphate (R03083, EC 4.2.3.4). Catalysed by 3-dehydroquinate synthase: SSU05_1252.
(3) 3-Dehydroquinate <=> 3-Dehydroshikimate. 3-Dehydroquinate <=> 3-Dehydroshikimate + H2O (R03084, EC 4.2.1.10). Catalysed by 3-dehydroquinate dehydratase I: SSU05_1263.
(4) 3-Dehydroshikimate <=> Shikimate. Reaction R02413. No gene is listed for this step.
(5) Shikimate <=> Shikimate 3-phosphate. ATP + Shikimate <=> ADP + Shikimate 3-phosphate (R02412, EC 2.7.1.71). Catalysed by shikimate kinase: SSU05_0599.
(6) Shikimate 3-phosphate <=> 5-O-(1-Carboxyvinyl)-3-phosphoshikimate. Phosphoenolpyruvate + Shikimate 3-phosphate <=> Orthophosphate + 5-O-(1-Carboxyvinyl)-3-phosphoshikimate (R03460, EC 2.5.1.19). Catalysed by 3-phosphoshikimate 1-carboxyvinyltransferase: SSU05_0597.
(7) 5-O-(1-Carboxyvinyl)-3-phosphoshikimate <=> Chorismate. 5-O-(1-Carboxyvinyl)-3-phosphoshikimate <=> Chorismate + Orthophosphate (R01714, EC 4.2.3.5). Catalysed by chorismate synthase: SSU05_1262.

## C5 isoprenoid biosynthesis, mevalonate pathway (module M00095, partly present)
(1) Acetyl-CoA <=> Acetoacetyl-CoA. 2 Acetyl-CoA <=> CoA + Acetoacetyl-CoA (R00238, EC 2.3.1.9). Catalysed by acetyl-CoA C-acetyltransferase: SSU05_1640.
(2) Acetoacetyl-CoA + Acetyl-CoA <=> (S)-3-Hydroxy-3-methylglutaryl-CoA. (S)-3-Hydroxy-3-methylglutaryl-CoA + CoA <=> Acetyl-CoA + H2O + Acetoacetyl-CoA (R01978, EC 2.3.3.10). Catalysed by hydroxymethylglutaryl-CoA synthase: SSU05_1641.
(3) (S)-3-Hydroxy-3-methylglutaryl-CoA <=> (R)-Mevalonate. Reaction R02082. No gene is listed for this step.
(4) (R)-Mevalonate <=> (R)-5-Phosphomevalonate. ATP + (R)-Mevalonate <=> ADP + (R)-5-Phosphomevalonate (R02245, EC 2.7.1.36). Catalysed by mevalonate kinase: SSU05_0289.
(5) (R)-5-Phosphomevalonate <=> (R)-5-Diphosphomevalonate. ATP + (R)-5-Phosphomevalonate <=> ADP + (R)-5-Diphosphomevalonate (R03245, EC 2.7.4.2). Catalysed by phosphomevalonate kinase: SSU05_0291.
(6) (R)-5-Diphosphomevalonate <=> Isopentenyl diphosphate. ATP + (R)-5-Diphosphomevalonate <=> ADP + Orthophosphate + Isopentenyl diphosphate + CO2 (R01121, EC 4.1.1.33). Catalysed by diphosphomevalonate decarboxylase: SSU05_0290.
(7) Isopentenyl diphosphate <=> Dimethylallyl diphosphate (R01123, EC 5.3.3.2). Catalysed by isopentenyl-diphosphate Delta-isomerase: SSU05_0292.

## Pimeloyl-ACP biosynthesis, BioC-BioH pathway, malonyl-ACP => pimeloyl-ACP (module M00572, partly present)
(1) Malonyl-[acyl-carrier protein] <=> Malonyl-[acp] methyl ester. Reaction R09543. No gene is listed for this step.
(2) Malonyl-[acp] methyl ester <=> 3-Ketoglutaryl-[acp] methyl ester. Malonyl-[acp] methyl ester + Malonyl-[acyl-carrier protein] <=> 3-Ketoglutaryl-[acp] methyl ester + CO2 + Acyl-carrier protein (R10115, EC 2.3.1.179). Catalysed by 3-oxoacyl-[acyl-carrier-protein] synthase II: SSU05_1802.
(3) 3-Ketoglutaryl-[acp] methyl ester <=> 3-Hydroxyglutaryl-[acp] methyl ester. 3-Ketoglutaryl-[acp] methyl ester + NADPH + H+ <=> 3-Hydroxyglutaryl-[acp] methyl ester + NADP+ (R10116, EC 1.1.1.100). Catalysed by 3-oxoacyl-[acyl-carrier protein] reductase: SSU05_1587, SSU05_1803.
(4) 3-Hydroxyglutaryl-[acp] methyl ester <=> Enoylglutaryl-[acp] methyl ester. 3-Hydroxyglutaryl-[acp] methyl ester <=> Enoylglutaryl-[acp] methyl ester + H2O (R10117, EC 4.2.1.59). Catalysed by 3-hydroxyacyl-[acyl-carrier-protein] dehydratase: SSU05_1800.
(5) Enoylglutaryl-[acp] methyl ester <=> Glutaryl-[acp] methyl ester. Reaction R10118. No gene is listed for this step.
(6) Glutaryl-[acp] methyl ester <=> 3-Ketopimeloyl-[acp] methyl ester. Glutaryl-[acp] methyl ester + Malonyl-[acyl-carrier protein] <=> 3-Ketopimeloyl-[acp] methyl ester + CO2 + Acyl-carrier protein (R10119, EC 2.3.1.179). Catalysed by 3-oxoacyl-[acyl-carrier-protein] synthase II: SSU05_1802.
(7) 3-Ketopimeloyl-[acp] methyl ester <=> 3-Hydroxypimeloyl-[acp] methyl ester. 3-Ketopimeloyl-[acp] methyl ester + NADPH + H+ <=> 3-Hydroxypimeloyl-[acp] methyl ester + NADP+ (R10120, EC 1.1.1.100). Catalysed by 3-oxoacyl-[acyl-carrier protein] reductase: SSU05_1587, SSU05_1803.
(8) 3-Hydroxypimeloyl-[acp] methyl ester <=> Enoylpimeloyl-[acp] methyl ester. 3-Hydroxypimeloyl-[acp] methyl ester <=> Enoylpimeloyl-[acp] methyl ester + H2O (R10121, EC 4.2.1.59). Catalysed by 3-hydroxyacyl-[acyl-carrier-protein] dehydratase: SSU05_1800.
(9) Enoylpimeloyl-[acp] methyl ester <=> Pimeloyl-[acyl-carrier protein] methyl ester. Reaction R10122. No gene is listed for this step.
(10) Pimeloyl-[acyl-carrier protein] methyl ester <=> Pimeloyl-[acyl-carrier protein]. Reaction R09725. No gene is listed for this step.

## Glucuronate degradation, glucuronate => pyruvate + glyceraldehyde-3P (module M00061, partly present)
(1) D-Glucuronate <=> D-Fructuronate (R01482, EC 5.3.1.12). Catalysed by glucuronate isomerase: SSU05_1159.
(2) D-Fructuronate <=> D-Mannonate. Reaction R02454. No gene is listed for this step.
(3) D-Mannonate <=> 2-Dehydro-3-deoxy-D-gluconate. D-Mannonate <=> 2-Dehydro-3-deoxy-D-gluconate + H2O (R05606, EC 4.2.1.8). Catalysed by mannonate dehydratase: SSU05_1157.
(4) 2-Dehydro-3-deoxy-D-gluconate <=> 2-Dehydro-3-deoxy-6-phospho-D-gluconate. ATP + 2-Dehydro-3-deoxy-D-gluconate <=> ADP + 2-Dehydro-3-deoxy-6-phospho-D-gluconate (R01541, EC 2.7.1.45). Catalysed by 2-dehydro-3-deoxygluconokinase: SSU05_1164, SSU05_1223.
(5) 2-Dehydro-3-deoxy-6-phospho-D-gluconate <=> Pyruvate + D-Glyceraldehyde 3-phosphate. 2-Dehydro-3-deoxy-6-phospho-D-gluconate <=> D-Glyceraldehyde 3-phosphate + Pyruvate (R05605, EC 4.1.2.14). Catalysed by 2-dehydro-3-deoxyphosphogluconate aldolase / (4S)-4-hydroxy-2-oxoglutarate aldolase: SSU05_1160, SSU05_1222.

## Adenine ribonucleotide degradation, AMP => Urate (module M00958, partly present)
(1) AMP <=> IMP. Reaction R00181. No gene is listed for this step.
(2) IMP <=> Inosine. IMP + H2O <=> Inosine + Orthophosphate (R01126, EC 3.1.3.5). Catalysed by 5'-nucleotidase: SSU05_1538; 5'-nucleotidase / UDP-sugar diphosphatase: SSU05_2116.
(3) From the substrate of step 1: AMP <=> Adenosine. AMP + H2O <=> Adenosine + Orthophosphate (R00183, EC 3.1.3.5). Catalysed by 5'-nucleotidase: SSU05_1538; 5'-nucleotidase / UDP-sugar diphosphatase: SSU05_2116.
(4) Adenosine <=> Inosine. Adenosine + H2O <=> Inosine + Ammonia (R01560, EC 3.5.4.4). Catalysed by adenosine deaminase: SSU05_0538.
(5) Inosine <=> Hypoxanthine. Inosine + Orthophosphate <=> Hypoxanthine + alpha-D-Ribose 1-phosphate (R01863, EC 2.4.2.1). Catalysed by purine-nucleoside phosphorylase: SSU05_1446; purine-nucleoside phosphorylase: SSU05_1445.
(6) Hypoxanthine <=> Xanthine. Reaction R01768 or R01769. No gene is listed for this step.
(7) Xanthine <=> Urate. Reaction R02103 or R02107. No gene is listed for this step.

## Phenylalanine biosynthesis, chorismate => phenylpyruvate => phenylalanine (module M00024, partly present)
(1) Chorismate <=> Prephenate (R01715, EC 5.4.99.5). Catalysed by chorismate mutase: SSU05_1536.
(2) Prephenate <=> Phenylpyruvate. Prephenate <=> Phenylpyruvate + H2O + CO2 (R01373, EC 4.2.1.51). Catalysed by prephenate dehydratase: SSU05_0601.
(3) Phenylpyruvate <=> L-Phenylalanine. L-Phenylalanine + 2-Oxoglutarate <=> Phenylpyruvate + L-Glutamate (R00694, EC 2.6.1.9). Catalysed by histidinol-phosphate aminotransferase: SSU05_0821.

## Tyrosine biosynthesis, chorismate => HPP => tyrosine (module M00025, partly present)
(1) Chorismate <=> Prephenate. Reaction R01715 (SSU05_1536), as in step 1 of module M00024.
(2) Prephenate <=> 3-(4-Hydroxyphenyl)pyruvate. Prephenate + NAD+ <=> 3-(4-Hydroxyphenyl)pyruvate + CO2 + NADH + H+ (R01728, EC 1.3.1.12). Catalysed by prephenate dehydrogenase: SSU05_1261.
(3) 3-(4-Hydroxyphenyl)pyruvate <=> L-Tyrosine. L-Tyrosine + 2-Oxoglutarate <=> 3-(4-Hydroxyphenyl)pyruvate + L-Glutamate (R00734, EC 2.6.1.9). Catalysed by histidinol-phosphate aminotransferase: SSU05_0821.

## Isoleucine biosynthesis, pyruvate => 2-oxobutanoate (module M00535, partly present)
(1) Pyruvate <=> (R)-2-Methylmalate. Reaction R07399. No gene is listed for this step.
(2) (R)-2-Methylmalate <=> 2-Methylmaleate. (R)-2-Methylmalate <=> 2-Methylmaleate + H2O (R03896, EC 4.2.1.35). Catalysed by 3-isopropylmalate/(R)-2-methylmalate dehydratase large subunit: SSU05_1947; 3-isopropylmalate/(R)-2-methylmalate dehydratase small subunit: SSU05_1946.
(3) 2-Methylmaleate <=> D-erythro-3-Methylmalate. 2-Methylmaleate + H2O <=> D-erythro-3-Methylmalate (R03898, EC 4.2.1.35). Catalysed by 3-isopropylmalate/(R)-2-methylmalate dehydratase large subunit: SSU05_1947; 3-isopropylmalate/(R)-2-methylmalate dehydratase small subunit: SSU05_1946.
(4) D-erythro-3-Methylmalate <=> 2-Oxobutanoate. 2-Oxobutanoate + CO2 + NADH + H+ <=> D-erythro-3-Methylmalate + NAD+ (R00994, EC 1.1.1.85). Catalysed by 3-isopropylmalate dehydrogenase: SSU05_1948.

## Cysteine biosynthesis, methionine => cysteine (module M00609, partly present)
(1) L-Methionine <=> S-Adenosyl-L-methionine. Orthophosphate + Diphosphate + S-Adenosyl-L-methionine <=> ATP + L-Methionine + H2O (R00177, EC 2.5.1.6). Catalysed by S-adenosylmethionine synthetase: SSU05_1621.
(2) S-Adenosyl-L-methionine <=> S-Adenosyl-L-homocysteine. Reaction R10404. No gene is listed for this step.
(3) S-Adenosyl-L-homocysteine <=> S-Ribosyl-L-homocysteine. S-Adenosyl-L-homocysteine + H2O <=> S-Ribosyl-L-homocysteine + Adenine (R00194, EC 3.2.2.9). Catalysed by adenosylhomocysteine nucleosidase: SSU05_1581.
(4) S-Ribosyl-L-homocysteine <=> L-Homocysteine. S-Ribosyl-L-homocysteine <=> (S)-4,5-Dihydroxypentane-2,3-dione + L-Homocysteine (R01291, EC 4.4.1.21). Catalysed by S-ribosylhomocysteine lyase: SSU05_0420.
(5) L-Homocysteine <=> L-Cystathionine. Reaction R10305. No gene is listed for this step.
(6) L-Cystathionine <=> L-Cysteine. Reaction R01001. No gene is listed for this step.

## Guanine ribonucleotide degradation, GMP => Urate (module M00959, partly present)
(1) GMP <=> Guanosine. GMP + H2O <=> Guanosine + Orthophosphate (R01227, EC 3.1.3.5). Catalysed by 5'-nucleotidase: SSU05_1538; 5'-nucleotidase / UDP-sugar diphosphatase: SSU05_2116.
(2) Guanosine <=> Guanine. Guanosine + Orthophosphate <=> Guanine + alpha-D-Ribose 1-phosphate (R02147, EC 2.4.2.1). Catalysed by purine-nucleoside phosphorylase: SSU05_1446; purine-nucleoside phosphorylase: SSU05_1445.
(3) Guanine <=> Xanthine. Reaction R01676. No gene is listed for this step.
(4) Xanthine <=> Urate. Reaction R02103 or R02107. No gene is listed for this step.

## Further reactions
  3-Oxohexanoyl-CoA <=> Butanoyl-CoA + Acetyl-CoA. Acetyl-CoA + Butanoyl-CoA <=> CoA + 3-Oxohexanoyl-CoA (R01177, EC 2.3.1.9). Catalysed by acetyl-CoA C-acetyltransferase: SSU05_1640.
  3-Oxopropanoate <=> 3-Hydroxypropanoate. 3-Hydroxypropanoate + NADP+ <=> 3-Oxopropanoate + NADPH + H+ (R09289, EC 1.1.1.-). Catalysed by 3-hydroxy acid dehydrogenase / malonic semialdehyde reductase: SSU05_0855.
  2-Hydroxymuconate <=> gamma-Oxalocrotonate (R03966, EC 5.3.2.6). Catalysed by 4-oxalocrotonate tautomerase: SSU05_0842.
  Acetaldehyde <=> Acetyl-CoA. Acetaldehyde + CoA + NAD+ <=> Acetyl-CoA + NADH + H+ (R00228, EC 1.2.1.10). Catalysed by acetaldehyde dehydrogenase / alcohol dehydrogenase: SSU05_0280.
  2-Hydroxy-5-methyl-cis,cis-muconate <=> 2-Oxo-5-methyl-cis-muconate (R05389, EC 5.3.2.6). Catalysed by 4-oxalocrotonate tautomerase: SSU05_0842.
  Phosphoenolpyruvate <=> Oxaloacetate. Orthophosphate + Oxaloacetate <=> H2O + Phosphoenolpyruvate + CO2 (R00345, EC 4.1.1.31). Catalysed by phosphoenolpyruvate carboxylase: SSU05_0527.
  2-Oxoglutarate <=> L-Glutamate. L-Glutamate + NADP+ + H2O <=> 2-Oxoglutarate + Ammonia + NADPH + H+ (R00248, EC 1.4.1.4). Catalysed by glutamate dehydrogenase (NADP+): SSU05_0252.
  D-Erythrose 4-phosphate + Glycerone phosphate <=> Sedoheptulose 1,7-bisphosphate. Sedoheptulose 1,7-bisphosphate <=> Glycerone phosphate + D-Erythrose 4-phosphate (R01829, EC 4.1.2.13). Catalysed by fructose-bisphosphate aldolase, class II: SSU05_0336.
  5'-Methylthioadenosine <=> 5-Methylthio-D-ribose. 5'-Methylthioadenosine + H2O <=> Adenine + 5-Methylthio-D-ribose (R01401, EC 3.2.2.9). Catalysed by adenosylhomocysteine nucleosidase: SSU05_1581.
  3-(Imidazol-4-yl)-2-oxopropyl phosphate <=> L-Histidinol phosphate. L-Histidinol phosphate + 2-Oxoglutarate <=> 3-(Imidazol-4-yl)-2-oxopropyl phosphate + L-Glutamate (R03243, EC 2.6.1.9). Catalysed by histidinol-phosphate aminotransferase: SSU05_0821.
  D-Glycerate <=> 2-Phospho-D-glycerate. D-Glycerate + ATP <=> 2-Phospho-D-glycerate + ADP (R08572, EC 2.7.1.165). Catalysed by glycerate 2-kinase: SSU05_1505.
  L-Glutamate <=> L-Glutamyl-tRNA(Glu). tRNA(Glu) + L-Glutamate + ATP <=> L-Glutamyl-tRNA(Glu) + Diphosphate + AMP (R05578, EC 6.1.1.24). Catalysed by nondiscriminating glutamyl-tRNA synthetase: SSU05_2027.
  2-Phosphoglycolate <=> Glycolate. 2-Phosphoglycolate + H2O <=> Glycolate + Orthophosphate (R01334, EC 3.1.3.18). Catalysed by phosphoglycolate phosphatase: SSU05_1506.
  Glycine <=> Ammonia. Glycine + Tetrahydrofolate + NAD+ <=> 5,10-Methylenetetrahydrofolate + Ammonia + CO2 + NADH + H+ (R01221, EC 1.4.1.27). Catalysed by dihydrolipoyl dehydrogenase: SSU05_1838.
  Uridine <=> alpha-D-Ribose 1-phosphate. Uridine + Orthophosphate <=> Uracil + alpha-D-Ribose 1-phosphate (R01876, EC 2.4.2.2, 2.4.2.3). Catalysed by pyrimidine-nucleoside phosphorylase: SSU05_1086; uridine phosphorylase: SSU05_0737.
  5-Amino-6-(5'-phospho-D-ribitylamino)uracil <=> 5-Amino-6-(1-D-ribitylamino)uracil. 5-Amino-6-(5'-phospho-D-ribitylamino)uracil + H2O <=> 5-Amino-6-(1-D-ribitylamino)uracil + Orthophosphate (R07280, EC 3.1.3.104). Catalysed by 5-amino-6-(5-phospho-D-ribitylamino)uracil phosphatase: SSU05_1777.
  Riboflavin <=> FMN. ATP + Riboflavin <=> ADP + FMN (R00549, EC 2.7.1.26). Catalysed by riboflavin kinase / FMN adenylyltransferase: SSU05_1113.
  FMN <=> FAD. ATP + FMN <=> Diphosphate + FAD (R00161, EC 2.7.7.2). Catalysed by riboflavin kinase / FMN adenylyltransferase: SSU05_1113.
  Adenylyl-[sulfur-carrier protein] <=> Thiocarboxy-[sulfur-carrier protein]. [Enzyme]-S-sulfanylcysteine + Adenylyl-[sulfur-carrier protein] + Reduced acceptor <=> AMP + Thiocarboxy-[sulfur-carrier protein] + [Enzyme]-cysteine + Acceptor (R07461, EC 2.8.1.4). Catalysed by tRNA uracil 4-sulfurtransferase: SSU05_0777.
  4-Amino-5-hydroxymethyl-2-methylpyrimidine diphosphate + 2-(2-Carboxy-4-methylthiazol-5-yl)ethyl phosphate <=> Thiamin monophosphate. 4-Amino-5-hydroxymethyl-2-methylpyrimidine diphosphate + 2-(2-Carboxy-4-methylthiazol-5-yl)ethyl phosphate <=> Thiamin monophosphate + Diphosphate + CO2 (R10712, EC 2.5.1.3). Catalysed by thiamine-phosphate pyrophosphorylase: SSU05_0735.
  1,4-Dihydroxy-2-naphthoate + all-trans-Polyprenyl diphosphate <=> Demethylmenaquinol. all-trans-Polyprenyl diphosphate + 1,4-Dihydroxy-2-naphthoate <=> Demethylmenaquinol + Diphosphate + CO2 (R10757, EC 2.5.1.74). Catalysed by 1,4-dihydroxy-2-naphthoate polyprenyltransferase: SSU05_1752.
  beta-D-Glucuronoside <=> D-Glucuronate. H2O + beta-D-Glucuronoside <=> D-Glucuronate + Alcohol (R01478, EC 3.2.1.31). Catalysed by beta-glucuronidase: SSU05_1163.
  (GlcA)2 (GlcNAc)1 (S)1 <=> (GlcA)1 (GlcNAc)1 (S)1. G13040 + H2O <=> G09660 + D-Glucuronate (R07818, EC 3.2.1.31). Catalysed by beta-glucuronidase: SSU05_1163.
  Nicotinate D-ribonucleotide <=> Deamino-NAD+. ATP + Nicotinate D-ribonucleotide <=> Diphosphate + Deamino-NAD+ (R03005, EC 2.7.7.1, 2.7.7.18). Catalysed by nicotinate-nucleotide adenylyltransferase: SSU05_0369; HTH-type transcriptional regulator, transcriptional repressor of NAD biosynthesis genes: SSU05_1973.
  Deamino-NAD+ <=> NAD+. ATP + Deamino-NAD+ + Ammonia <=> AMP + Diphosphate + NAD+ (R00189, EC 6.3.1.5). Catalysed by NAD+ synthase: SSU05_1673.
  Oxaloacetate + Propanoyl-CoA <=> 2-Methylcitrate. 2-Methylcitrate + CoA <=> Propanoyl-CoA + Oxaloacetate + H2O (R00931, EC 2.3.3.5). Catalysed by 2-methylcitrate synthase: SSU05_1204.
  (Z)-But-2-ene-1,2,3-tricarboxylate <=> (2S,3R)-3-Hydroxybutane-1,2,3-tricarboxylate. (2S,3R)-3-Hydroxybutane-1,2,3-tricarboxylate <=> (Z)-But-2-ene-1,2,3-tricarboxylate + H2O (R04425, EC 4.2.1.99). Catalysed by aconitate hydratase A / 2-methylisocitrate dehydratase: SSU05_1205.
  L-Leucine <=> 4-Methyl-2-oxopentanoate. L-Leucine + 2-Oxoglutarate <=> 4-Methyl-2-oxopentanoate + L-Glutamate (R01090, EC 2.6.1.42). Catalysed by branched-chain amino acid aminotransferase: SSU05_0767.
  Enzyme N6-(dihydrolipoyl)lysine <=> Enzyme N6-(lipoyl)lysine. Enzyme N6-(dihydrolipoyl)lysine + NAD+ <=> Enzyme N6-(lipoyl)lysine + NADH + H+ (R07618, EC 1.8.1.4). Catalysed by dihydrolipoyl dehydrogenase: SSU05_1838.
  D-Fructose 6-phosphate <=> D-Mannose 6-phosphate. D-Mannose 6-phosphate <=> D-Fructose 6-phosphate (R00772, EC 5.3.1.8). Catalysed by mannose-6-phosphate isomerase: SSU05_1607.
  Pyruvate <=> L-Alanine. L-Alanine + 2-Oxoglutarate <=> Pyruvate + L-Glutamate (R00258, EC 2.6.1.2). Catalysed by alanine-synthesizing transaminase: SSU05_0349.
